One subsystem of Achromobacter xylosoxidans GCA_001299415.1 (cristalzucsd/Achromobacter_xylosoxidans), a genome-scale metabolic model of Achromobacter xylosoxidans: 8 reactions and 11 genes.
The model file names no subsystems; reactions are grouped by the subsystem or pathway that their identifiers have in BiGG, VMH, KEGG or MetaCyc, so a group may be only a fragment of its pathway.

1. Inorganic triphosphatase, EC 3.6.1.25
   Inorganic triphosphate + H2O => H+ + Phosphate + Diphosphate  (cytoplasm)
   Genes: G_CUK06989__46__1 or G_CUK00832__46__1

2. Inorganic diphosphatase, EC 3.6.1.1
   Diphosphate + H2O => H+ + 2 Phosphate  (cytoplasm)
   Genes: G_CUJ81904__46__1

3. Isocitrate lyase, EC 4.1.3.1
   Isocitrate => Glyoxylate + Succinate  (cytoplasm)
   Genes: G_CUK22804__46__1

4. Malate synthase, EC 2.3.3.9
   Acetyl-CoA + Glyoxylate + H2O => H+ + L-Malate + CoA  (cytoplasm)
   Genes: G_CUK08274__46__1

5. Malic enzyme (NAD), EC 1.1.1.38, 1.1.1.39
   NAD+ + L-Malate => Pyruvate + NADH + CO2  (cytoplasm)
   Genes: G_CUJ83483__46__1 or G_CUJ98954__46__1

6. Malic enzyme (NADP), EC 1.1.1.40
   L-Malate + NADP+ => NADPH + Pyruvate + CO2  (cytoplasm)
   Genes: G_CUJ83416__46__1 or G_CUK05029__46__1 or G_CUK05029__46__1

7. Phosphoenolpyruvate carboxykinase, EC 4.1.1.49
   ATP + Oxaloacetate => Phosphoenolpyruvate + ADP + CO2  (cytoplasm)
   Genes: G_CUK15511__46__1

8. Phosphoenolpyruvate carboxylase, EC 4.1.1.31
   Phosphoenolpyruvate + H2O + CO2 => H+ + Phosphate + Oxaloacetate  (cytoplasm)
   Genes: G_CUK10371__46__1

Subsystem: Anaplerotic Reactions